Organism: Rattus norvegicus
Category: Metabolic
Propagated by homology from PW024209

Reactions among these elements:
1. Dihydroxyacetone phosphate + NADH => Glycerol 3-phosphate + NAD; catalysed by Glycerol-3-phosphate dehydrogenase [NAD(+)], cytoplasmic
2. Meadoyl-CoA + Glycerol 3-phosphate => Coenzyme A + LysoPA(20:3(5Z,8Z,11Z)/0:0); catalysed by Glycerol-3-phosphate acyltransferase (Gpat2)
3. LysoPA(20:3(5Z,8Z,11Z)/0:0) + Stearidonoyl-CoA => Coenzyme A + PA(20:3(5Z,8Z,11Z)/18:4(6Z,9Z,12Z,15Z)); catalysed by 1-Acyl-sn-glycerol-3-phosphate acyltransferase
4. PA(20:3(5Z,8Z,11Z)/18:4(6Z,9Z,12Z,15Z)) + Water => DG(20:3(5Z,8Z,11Z)/18:4(6Z,9Z,12Z,15Z)/0:0) + Phosphate; catalysed by Phosphatidate phosphatase
5. DG(20:3(5Z,8Z,11Z)/18:4(6Z,9Z,12Z,15Z)/0:0) + Stearidonoyl-CoA => TG(20:3(5Z,8Z,11Z)/18:4(6Z,9Z,12Z,15Z)/18:4(6Z,9Z,12Z,15Z)) + Coenzyme A; catalysed by Diacylglycerol O-acyltransferase

Proteins:
Glycerol-3-phosphate dehydrogenase [NAD(+)], cytoplasmic (Gpd1, Q5I0F4)

Metabolites:
Coenzyme A; DG(20:3(5Z,8Z,11Z)/18:4(6Z,9Z,12Z,15Z)/0:0); Dihydroxyacetone phosphate; Glycerol 3-phosphate; Hydrogen Ion; LysoPA(20:3(5Z,8Z,11Z)/0:0); Meadoyl-CoA; NAD; NADH; PA(20:3(5Z,8Z,11Z)/18:4(6Z,9Z,12Z,15Z)); Phosphate; Stearidonoyl-CoA; TG(20:3(5Z,8Z,11Z)/18:4(6Z,9Z,12Z,15Z)/18:4(6Z,9Z,12Z,15Z)); Water

Description:
A triglyceride (TG, triacylglycerol, TAG, or triacylglyceride) is an ester derived from glycerol and three fatty acids. Triglycerides are the main constituents of body fat in humans and other animals, as well as vegetable fat. They are also present in the blood to enable the bidirectional transference of adipose fat and blood glucose from the liver, and are a major component of human skin oils. (Wikipedia) De novo biosynthesis of triglycerides is also known as the phosphatidic acid pathway, and it is mainly associated with the liver and adipose tissue. All membrane-localized enzymes are coloured dark green in the image. First, dihydroxyacetone phosphate (or glycerone phosphate) from glycolysis is used by the cytosolic enzyme glycerol-3-phosphate dehydrogenase [NAD(+)] to synthesize sn-glycerol 3-phosphate. Second, the mitochondrial outer membrane enzyme glycerol-3-phosphate acyltransferase esterifies an acyl-group to the sn-1 position of sn-glycerol 3-phosphate to form 1-acyl-sn-glycerol 3-phosphate (lysophosphatidic acid or LPA). The next three steps are localized to the endoplasmic reticulum membrane. The enzyme 1-acyl-sn-glycerol-3-phosphate acyltransferase converts LPA into phosphatidic acid (1,2-diacyl-sn-glycerol 3-phosphate) by esterifying an acyl-group to the sn-2 position of the glycerol backbone. Next, magnesium-dependent phosphatidate phosphatase catalyzes the conversion of phosphatidic acid into diacylglycerol. Last, the enzyme diacylglycerol O-acyltransferase synthesizes triacylglycerol from diacylglycerol and a fatty acyl-CoA.

Pathway: De Novo Triacylglycerol Biosynthesis TG(20:3(5Z,8Z,11Z)/18:4(6Z,9Z,12Z,15Z)/18:4(6Z,9Z,12Z,15Z)) (PW173849)